One subsystem of TFA model of The Consensus Genome-Scale Metabolic Model of Yeast (SchubertP/DeleteriousGenes), a genome-scale metabolic model of Saccharomyces cerevisiae S288C: 10 reactions.

- butanoyl-CoA [peroxisome] => butanoyl-CoA [mitochondrion] + flux forward coupling for R_tx_btcoa_p2m [cytoplasm]. butyryl-CoA transport, mitochondrial, no gene assigned.
- butanoyl-CoA [mitochondrion] => butanoyl-CoA [peroxisome] + flux reverse coupling for R_tx_btcoa_p2m [cytoplasm]. butyryl-CoA transport, mitochondrial (rev), no gene assigned.
- decanoyl-CoA [peroxisome] => decanoyl-CoA [mitochondrion] + flux forward coupling for R_tx_dccoa_p2m [cytoplasm]. decanoyl-CoA transport, mitochondrial, no gene assigned.
- decanoyl-CoA [mitochondrion] => decanoyl-CoA [peroxisome] + flux reverse coupling for R_tx_dccoa_p2m [cytoplasm]. decanoyl-CoA transport, mitochondrial (rev), no gene assigned.
- hexanoyl-CoA [peroxisome] => hexanoyl-CoA [mitochondrion] + flux forward coupling for R_tx_hxcoa_p2m [cytoplasm]. hexanoyl-CoA transport, mitochondrial, no gene assigned.
- hexanoyl-CoA [mitochondrion] => hexanoyl-CoA [peroxisome] + flux reverse coupling for R_tx_hxcoa_p2m [cytoplasm]. hexanoyl-CoA transport, mitochondrial (rev), no gene assigned.
- octanoyl-CoA [peroxisome] => octanoyl-CoA [mitochondrion] + flux forward coupling for R_tx_occoa_p2m [cytoplasm]. octanoyl-CoA transport, mitochondrial, no gene assigned. Closed in the default model.
- octanoyl-CoA [mitochondrion] => octanoyl-CoA [peroxisome] + flux reverse coupling for R_tx_occoa_p2m [cytoplasm]. octanoyl-CoA transport, mitochondrial (rev), no gene assigned. Closed in the default model.
- propionyl-CoA [peroxisome] => propionyl-CoA [mitochondrion] + flux forward coupling for R_tx_ppcoa_p2m [cytoplasm]. propionyl-CoA transport, mitochondrial, no gene assigned.
- propionyl-CoA [mitochondrion] => propionyl-CoA [peroxisome] + flux reverse coupling for R_tx_ppcoa_p2m [cytoplasm]. propionyl-CoA transport, mitochondrial (rev), no gene assigned.

Subsystem: Transport [p, m]